KBase model GCF_001750165.1: Nicotinate and nicotinamide metabolism
Organism: Pseudoalteromonas luteoviolacea
13 reactions and 12 genes.
The model file names no subsystems; reactions are grouped by the subsystem or pathway that their identifiers have in BiGG, VMH, KEGG or MetaCyc, so a group may be only a fragment of its pathway.

1. Nicotinamide ribonucleotide phosphohydrolase (rxn01670_c0), EC 3.1.3.5
   H2O + Nicotinamide ribonucleotide => Phosphate + N-Ribosylnicotinamide  (cytosol)
   Genes: S4054249_RS21875

2. N-Ribosylnicotinamide:orthophosphate ribosyltransferase (rxn01646_c0), EC 2.4.2.1
   Phosphate + N-Ribosylnicotinamide <=> H+ + Nicotinamide + Ribose 1-phosphate  (cytosol)
   Genes: S4054249_RS10060 and S4054249_RS24740

3. nicotinamide-D-ribonucleotide:diphosphate phospho-alpha-D-ribosyltransferase (rxn00941_c0), EC 2.4.2.12
   PPi + Nicotinamide ribonucleotide <=> PRPP + Nicotinamide  (cytosol)
   Genes: S4054249_RS16270

4. Nicotinate-nucleotide:pyrophosphate phosphoribosyltransferase (carboxylating) (rxn02402_c0), EC 2.4.2.19
   H+ + PRPP + Quinolinate => CO2 + PPi + Nicotinate ribonucleotide  (cytosol)
   Genes: S4054249_RS03190

5. Nicotinate D-ribonucleotide phosphohydrolase (rxn02400_c0), EC 3.1.3.5
   H2O + Nicotinate ribonucleotide <=> Phosphate + Nicotinate D-ribonucleoside  (cytosol)
   Genes: S4054249_RS21875

6. Nicotinate D-ribonucleoside:orthophosphate ribosyltransferase (rxn01647_c0), EC 2.4.2.1
   Phosphate + Nicotinate D-ribonucleoside <=> H+ + Niacin + Ribose 1-phosphate  (cytosol)
   Genes: S4054249_RS24740 and S4054249_RS10060

7. ATP:nicotinamide-nucleotide adenylyltransferase (rxn02155_c0), EC 2.7.7.1, 2.7.7.18
   ATP + Nicotinate ribonucleotide <=> PPi + Deamido-NAD  (cytosol)
   Genes: S4054249_RS05650

8. deamido-NAD+:ammonia ligase (AMP-forming) (rxn00138_c0), EC 6.3.1.5, 6.3.5.1
   ATP + NH3 + Deamido-NAD => NAD + PPi + AMP + 2 H+  (cytosol)
   Genes: S4054249_RS20250

9. ATP:nicotinamide-nucleotide adenylyltransferase (rxn00105_c0), EC 2.7.7.1, 2.7.7.18
   ATP + Nicotinamide ribonucleotide <=> NAD + PPi  (cytosol)
   Genes: S4054249_RS16265

10. NADPH:NAD+ oxidoreductase (B-specific) (rxn00083_c0), EC 1.6.1.1, 1.6.1.2, 1.6.1.3
   NAD + NADPH <=> NADH + NADP  (cytosol)
   Genes: S4054249_RS19945

11. ATP:NAD+ 2'-phosphotransferase (rxn00077_c0), EC 2.7.1.23
   ATP + NAD <=> NADP + ADP + H+  (cytosol)
   Genes: S4054249_RS14755

12. L-aspartate:oxygen oxidoreductase (rxn00338_c0), EC 1.4.3.16
   O2 + L-Aspartate => H2O2 + H+ + Iminoaspartate  (cytosol)
   Genes: S4054249_RS15665

13. glycerone phosphate:iminosuccinate alkyltransferase (cyclizing) (rxn02988_c0), EC 2.5.1.72
   Glycerone-phosphate + Iminoaspartate => 2 H2O + Phosphate + Quinolinate  (cytosol)
   Genes: S4054249_RS14620